L-tryptophan degradation VI (via tryptamine) in an organism or community that the file does not name
Subsystem of filtered-Reactions.tbl (DriesClose/Validation-PaRMMoSaHN), a genome-scale metabolic model of an organism or community that the file does not name. It holds 18 reactions and 2 genes.

- H2O + O2 + Tryptamine => H2O2 + NH3 + Indoleacetaldehyde in the cytosol. Tryptamine:oxygen oxidoreductase(deaminating)(flavin-containing) (EC 1.4.3.4, 1.4.3.9), encoded by BCPNCO_11130 or BCPNCO_11895. KEGG R02173; MetaNetX MNXR104952.
- H2O + O2 + Tyramine => H2O2 + NH3 + 4-Hydroxyphenylacetaldehyde in the cytosol. Tyramine:oxygen oxidoreductase(deaminating)(flavin-containing) (EC 1.4.3.4, 1.4.3.9), encoded by BCPNCO_11130 or BCPNCO_11895. KEGG R02382; MetaNetX MNXR104996.
- H2O + O2 + Aminoacetone => H2O2 + NH3 + 2-Oxopropanal in the cytosol. Aminoacetone:oxygen oxidoreductase(deaminating)(flavin-containing) (EC 1.4.3.4, 1.4.3.9), encoded by BCPNCO_11130 or BCPNCO_11895. KEGG R02529; MetaNetX MNXR95149.
- H2O + O2 + Arterenol => H2O2 + NH3 + 3,4-Dihydroxymandelaldehyde in the cytosol. 4-[(1R)-2-Amino-1-hydroxyethyl]-1,2-benzenediol:oxygen oxidoreductase(deaminating)(flavin-containing) (EC 1.4.3.4, 1.4.3.9), encoded by BCPNCO_11130 or BCPNCO_11895. KEGG R02532; MetaNetX MNXR94988.
- H2O + O2 + Phenethylamine => H2O2 + NH3 + alpha-Tolualdehyde in the cytosol. Phenethylamine:oxygen oxidoreductase (deaminating) (EC 1.4.3.4, 1.4.3.9), encoded by BCPNCO_11130 or BCPNCO_11895. KEGG R02613; MetaNetX MNXR102461.
- H2O + O2 + Serotonin => H2O2 + NH3 + 5-Hydroxyindoleacetaldehyde in the cytosol. 5-Hydroxytryptamine:oxygen oxidoreductase(deaminating)(flavin-containing) (EC 1.4.3.4, 1.4.3.9), encoded by BCPNCO_11130 or BCPNCO_11895. KEGG R02908; MetaNetX MNXR95082.
- H2O + O2 + L-Adrenaline => H2O2 + 3,4-Dihydroxymandelaldehyde + Methanamine in the cytosol. 4-[(1R)-1-Hydroxy-2-(methylamino)ethyl]-1,2-benzenediol:oxygen oxidoreductase(deaminating)(flavin-containing) (EC 1.4.3.4, 1.4.3.9), encoded by BCPNCO_11130 or BCPNCO_11895. KEGG R02919; MetaNetX MNXR107825.
- H2O + O2 + N-Acetylputrescine => H2O2 + NH3 + N4-Acetylaminobutanal in the cytosol. N-Acetylputrescine:oxygen oxidoreductase(deaminating)(flavin-containing) (EC 1.4.3.4, 1.4.3.9), encoded by BCPNCO_11130 or BCPNCO_11895. KEGG R04025; MetaNetX MNXR95900.
- H2O + O2 + Dopamine => H2O2 + NH3 + Protocatechuatealdehyde in the cytosol. 4-(2-Aminoethyl)-1,2-benzenediol:oxygen oxidoreductase(deaminating)(flavin-containing) (EC 1.4.3.4, 1.4.3.9), encoded by BCPNCO_11130 or BCPNCO_11895. KEGG R04300; MetaNetX MNXR94989.
- H2O + O2 + 3-Methylhistamine => H2O2 + NH3 + Methylimidazoleacetaldehyde in the cytosol. N-Methylhistamine:oxygen oxidoreductase (deaminating) (copper-containing) (EC 1.4.3.4, 1.4.3.9), encoded by BCPNCO_11130 or BCPNCO_11895. KEGG R04674; MetaNetX MNXR109037.
- H2O + O2 + 3-Methoxytyramine => H2O2 + NH3 + 3-Methoxy-4-hydroxyphenylacetaldehyde in the cytosol. 3-Methoxytyramine:oxygen oxidoreductase (deaminating) (copper-containing) (EC 1.4.3.4, 1.4.3.9), encoded by BCPNCO_11130 or BCPNCO_11895. KEGG R04890; MetaNetX MNXR94931.
- H2O + O2 + L-Normetanephrine => H2O2 + NH3 + 3-Methoxy-4-hydroxyphenylglycolaldehyde in the cytosol. L-Normetanephrine:oxygen oxidoreductase (deaminating) (copper-containing) (EC 1.4.3.4, 1.4.3.9), encoded by BCPNCO_11130 or BCPNCO_11895. KEGG R04893; MetaNetX MNXR109198.
- H2O + O2 + L-Metanephrine => H2O2 + Methanamine + 3-Methoxy-4-hydroxyphenylglycolaldehyde in the cytosol. L-Metanephrine:oxygen oxidoreductase (deaminating) (flavin-containing) (EC 1.4.3.4, 1.4.3.9), encoded by BCPNCO_11130 or BCPNCO_11895. KEGG R04894; MetaNetX MNXR109199.
- O2 + 3-Hydroxykynurenamine => H2O2 + NH3 + Quinoline-4,8-diol in the cytosol. 3-Hydroxykynurenamine:oxygen oxidoreductase(deaminating)(flavin-containing) (EC 1.4.3.4, 1.4.3.9), encoded by BCPNCO_11130 or BCPNCO_11895. KEGG R04907; MetaNetX MNXR94907.
- O2 + 5-Hydroxykynurenamine => H2O2 + NH3 + Quinoline-4,6-diol in the cytosol. 5-Hydroxykynurenamine:oxygen oxidoreductase(deaminating)(flavin-containing) (EC 1.4.3.4, 1.4.3.9), encoded by BCPNCO_11130 or BCPNCO_11895.
- H2O + O2 + Didemethylcitalopram => H2O2 + NH3 + Citalopram aldehyde in the cytosol. didemethylcitalopram:oxygen oxidoreductase(deaminating)(flavin-containing) (EC 1.4.3.4, 1.4.3.9), encoded by BCPNCO_11130 or BCPNCO_11895. KEGG R08348; MetaNetX MNXR97217.
- H2O + O2 + Citalopram => H2O2 + Citalopram aldehyde + (CH3)2NH in the cytosol. Citalopram:oxygen oxidoreductase(deaminating)(flavin-containing) (EC 1.4.3.4, 1.4.3.9), encoded by BCPNCO_11130 or BCPNCO_11895. KEGG R08346; MetaNetX MNXR111897.
- H2O + O2 + Demethylcitalopram => H2O2 + Methanamine + Citalopram aldehyde in the cytosol. Demethylcitalopram:oxygen oxidoreductase(deaminating)(flavin-containing) (EC 1.4.3.4, 1.4.3.9), encoded by BCPNCO_11130 or BCPNCO_11895. KEGG R08347; MetaNetX MNXR111898.